AGORA2 Helicobacter pylori J99: Exchange/demand reaction
Organism: Helicobacter pylori J99
120 reactions and 112 genes.
Reactions are grouped by the subsystem they have in other AGORA2 strains.

- ATP + H2O => ADP + H+ + phosphate in the cytoplasm. Demand for ATP, Cytosolic, no gene assigned.
- => DNA replication in the cytoplasm. DNA replication, encoded by unknown genes and YH61_RS02555 and unknown gene and (YH61_RS01575 or WP_046655477.1) and unknown genes and (YH61_RS07995 or WP_001066135.1_A or YH61_RS00095 or WP_001066135.1_B or YH61_RS07925 or WP_001066135.1_C or YH61_RS00015 or YH61_RS08005 or YH61_RS04325 or YH61_RS00145 or WP_046655876.1) and (YH61_RS06630 or WP_000482467.1) and unknown gene and YH61_RS01505 and (WP_000380659.1 or YH61_RS05310) and (WP_001182034.1 or YH61_RS02550) and unknown gene and YH61_RS05650 and unknown gene and YH61_RS01990 and YH61_RS07585 and (WP_000601572.1 or YH61_RS04835) and unknown gene.
- => Protein biosynthesis in the cytoplasm. Protein biosynthesis, encoded by (YH61_RS01455 or WP_000126883.1) and YH61_RS06385 and YH61_RS00675 and YH61_RS05720 and YH61_RS06860 and YH61_RS06885 and YH61_RS07145 and YH61_RS04495 and YH61_RS06325 and YH61_RS04300 and YH61_RS00210 and YH61_RS01220 and YH61_RS05135 and YH61_RS06270 and YH61_RS06320 and YH61_RS06305 and YH61_RS06930 and YH61_RS00925 and YH61_RS04285 and YH61_RS02600 and YH61_RS05550 and YH61_RS06910 and YH61_RS06355 and YH61_RS06905 and YH61_RS03440 and YH61_RS03930 and YH61_RS07125 and YH61_RS06295 and YH61_RS04520 and YH61_RS00260 and YH61_RS06260 and YH61_RS06390 and YH61_RS06625 and YH61_RS01760 and YH61_RS06350 and YH61_RS06650 and unknown genes and YH61_RS02295 and YH61_RS04010 and YH61_RS06375 and YH61_RS06315 and YH61_RS06340 and YH61_RS06345 and YH61_RS03435 and YH61_RS06285 and YH61_RS06275 and unknown gene and YH61_RS02495 and YH61_RS06330 and YH61_RS07660 and (YH61_RS07185 or WP_001223537.1) and YH61_RS06635 and YH61_RS06290 and YH61_RS04490 and YH61_RS06310 and YH61_RS02680 and YH61_RS06890 and YH61_RS00195 and YH61_RS06335 and YH61_RS02245 and YH61_RS05855 and YH61_RS02910 and YH61_RS06280 and YH61_RS06380 and YH61_RS06895 and YH61_RS03335 and YH61_RS07115 and YH61_RS07665 and YH61_RS06400 and YH61_RS05170 and YH61_RS07745 and YH61_RS06590 and YH61_RS04290 and YH61_RS01980 and YH61_RS06265 and YH61_RS06300.
- => RNA transcription in the cytoplasm. RNA transcription, encoded by unknown gene and YH61_RS07140 and unknown genes and YH61_RS05380 and unknown gene and YH61_RS06900 and (YH61_RS05715 or WP_001112500.1) and (WP_000725884.1 or YH61_RS04470) and YH61_RS01740 and YH61_RS06900 and YH61_RS06395 and YH61_RS01860.
Boundary reactions, cytoplasm, leaves the system: 4-Hydroxy-benzyl alcohol; 5-deoxyribose; 5-Methylthio-D-ribose; S-Adenosyl-4-methylthio-2-oxobutanoate; Sodium; Biotin; 5-Deoxyadenosine; L-homocysteine.
Boundary reactions, cytoplasm, both ways: 4,5-dihydroxy-2,3-pentanedione; Produced biomass; Sulfur.
Boundary reactions, extracellular, both ways: chenodeoxycholate; Acetate; Acetoacetate; Adenine; Adenosylcobalamin; 2-Oxoglutarate; L-alanine; L-alanyl-L-aspartate; L-alanyl-L-glutamine; L-alanyl-L-glutamate; L-alanylglycine; L-alanyl-L-histidine; L-alanyl-L-leucine; L-alanyl-L-threonine; D-Arabinose; L-arginine; L-asparagine; L-aspartate; Biotin; Butyrate; benzoate; Benzamide; calcium(2+); L-cysteinylglycine; Cholate; Chloride; Carbon dioxide; Co2+; Cu2+; L-cysteine; deoxycholic acid; laurate; glycochenodeoxycholate; Fe2+; Fe3+; Folate; Fumarate; D-Galactose; glycocholate; D-glucose; D-gluconate; L-glutamine; L-glutamate; Glycine; Glycyl-L-asparagine; Glycyl-L-aspartate; glycine betaine; Gly-Cys; Glycyl-L-glutamine; Glycyl-L-glutamate; Glycylleucine; Glycyl-L-methionine; Glycylphenylalanine; Glycylproline; Glycyl-L-tyrosine; proton; Water; Hydrogen sulfide; L-histidine; Hypoxanthine; L-isoleucine; potassium; L-lactate; L-leucine; L-lysine; L-malate; D-Methionine; L-methionine; L-methionyl-L-alanine; L-methionine-R-sulfoxide; L-Methionine Sulfoxide; magnesium; Mn2+; Menaquinone 8; Sodium; Nicotinamide; Ammonium; nickel; Nitrite; O2; L-phenylalanine; Protoheme; hydrogenphosphate; Pimelate; (R)-Pantothenate; Diphosphate; L-proline; Putrescine; Pyridoxine; Pyruvate; Riboflavin; L-serine; sulfate; Spermidine; Succinate; Taurine; taurocholate; taurochenodeoxycholate; Taurodeoxycholic acid; Thiamin; Thymidine; tetradecanoate (n-C14:0); Urea; L-valine; Zinc.

Genes: YH61_RS02555, YH61_RS01575, WP_046655477.1, YH61_RS07995, WP_001066135.1_A, YH61_RS00095, WP_001066135.1_B, YH61_RS07925, WP_001066135.1_C, YH61_RS00015, YH61_RS08005, YH61_RS04325, YH61_RS00145, WP_046655876.1, YH61_RS06630, WP_000482467.1, YH61_RS01505, WP_000380659.1, YH61_RS05310, WP_001182034.1, YH61_RS02550, YH61_RS05650, YH61_RS01990, YH61_RS07585, WP_000601572.1, YH61_RS04835, YH61_RS01455, WP_000126883.1, YH61_RS06385, YH61_RS00675, YH61_RS05720, YH61_RS06860, YH61_RS06885, YH61_RS07145, YH61_RS04495, YH61_RS06325, YH61_RS04300, YH61_RS00210, YH61_RS01220, YH61_RS05135, YH61_RS06270, YH61_RS06320, YH61_RS06305, YH61_RS06930, YH61_RS00925, YH61_RS04285, YH61_RS02600, YH61_RS05550, YH61_RS06910, YH61_RS06355, YH61_RS06905, YH61_RS03440, YH61_RS03930, YH61_RS07125, YH61_RS06295, YH61_RS04520, YH61_RS00260, YH61_RS06260, YH61_RS06390, YH61_RS06625, YH61_RS01760, YH61_RS06350, YH61_RS06650, YH61_RS02295, YH61_RS04010, YH61_RS06375, YH61_RS06315, YH61_RS06340, YH61_RS06345, YH61_RS03435, YH61_RS06285, YH61_RS06275, YH61_RS02495, YH61_RS06330, YH61_RS07660, YH61_RS07185, WP_001223537.1, YH61_RS06635, YH61_RS06290, YH61_RS04490, YH61_RS06310, YH61_RS02680, YH61_RS06890, YH61_RS00195, YH61_RS06335, YH61_RS02245, YH61_RS05855, YH61_RS02910, YH61_RS06280, YH61_RS06380, YH61_RS06895, YH61_RS03335, YH61_RS07115, YH61_RS07665, YH61_RS06400, YH61_RS05170, YH61_RS07745, YH61_RS06590, YH61_RS04290, YH61_RS01980, YH61_RS06265, YH61_RS06300, YH61_RS07140, YH61_RS05380, YH61_RS06900, YH61_RS05715, WP_001112500.1, WP_000725884.1, YH61_RS04470, YH61_RS01740, YH61_RS06395, YH61_RS01860